Gut microbiome atlas model msp_0498, a genome-scale metabolic model of Ruminococcus sp. CAG:488 (metagenomic species pangenome msp_0498): subsystems with one or two reactions
The model file names no subsystems; reactions are grouped by the subsystem or pathway that their identifiers have in BiGG, VMH, KEGG or MetaCyc, so a group may be only a fragment of its pathway.

- H2O + PPi -> 2 Phosphate + 2 H+ in the cytosol. Pyrophosphate phosphohydrolase (EC 3.6.1.1), no gene assigned.
Subsystem: (aminomethyl)phosphonate degradation

- H2O + N-(6-Aminohexanoyl)-6-aminohexanoate <-> 2 Epsilcapramine in the cytosol. N-(6-Aminohexanoyl)-6-aminohexanoate amidohydrolase (EC 3.5.1.46), no gene assigned.
Subsystem: nylon-6 oligomer degradation

- NAD + CoA + Pyruvate -> NADH + CO2 + Acetyl-CoA in the cytosol. pyruvate:NAD+ 2-oxidoreductase (CoA-acetylating) (EC 1.2.4.1, 1.8.1.4, 2.3.1.12, 1.2.1.51), no gene assigned.
Subsystem: pyruvate fermentation to acetate and lactate I

- Phosphate + Acetyl-CoA + H+ <-> CoA + Acetylphosphate in the cytosol. Acetyl-CoA:orthophosphate acetyltransferase (EC 2.3.1.8), no gene assigned.
- ADP + Acetylphosphate -> ATP + Acetate + H+ in the cytosol. ATP:acetate phosphotransferase (EC 2.7.2.1, 2.7.2.15), no gene assigned.
Subsystem: Taurine and hypotaurine metabolism

- 2 O2- -> O2 + H2O2 in the cytosol. Superoxide:superoxide oxidoreductase (EC 1.15.1.1), no gene assigned.
Subsystem: superoxide radicals degradation

- H2O + Glucose-1-phosphate -> Phosphate + D-Glucose + H+ in the cytosol. D-Glucose-1-phosphate phosphohydrolase (EC 3.1.3.10), no gene assigned.
Subsystem: glucose and glucose-1-phosphate degradation

- HMG-CoA <-> Acetyl-CoA + Acetoacetate in the cytosol. (S)-3-Hydroxy-3-methylglutaryl-CoA acetoacetate-lyase (EC 4.1.3.4), no gene assigned.
- Succinyl-CoA + Acetoacetate <-> Succinate + Acetoacetyl-CoA in the cytosol. Succinyl-CoA:3-oxo-acid CoA-transferase (EC 2.8.3.5), no gene assigned.
Subsystem: Synthesis and degradation of ketone bodies

- MTTL + O-Acetyl-L-homoserine -> Acetate + L-Methionine + H+ in the cytosol. O-Acetyl-L-homoserine acetate-lyase (adding methanethiol) (EC 2.5.1.49, 4.2.99.10), no gene assigned.
Subsystem: S-methyl-5-thio-alpha-D-ribose 1-phosphate degradation II

- D-Glucose + D-Fructose -> Gluconolactone + Sorbitol in the cytosol. D-Glucose:D-fructose oxidoreductase (EC 1.1.99.28), no gene assigned.
Subsystem: sorbitol biosynthesis II

- ATP + CoA + H+ + Propionate -> PPi + AMP + Propionyl-CoA in the cytosol. Propanoate:CoA ligase (AMP-forming) (EC 6.2.1.17, 6.2.1.1), no gene assigned.
Subsystem: beta-alanine biosynthesis II

- Phosphoenolpyruvate + Glycerone -> Pyruvate + Glycerone-phosphate in the cytosol. Phosphoenolpyruvate:glycerone phosphotransferase (EC 2.7.1.121), no gene assigned.
Subsystem: glycerol degradation V

- D-Arabinose5-phosphate <-> D-Ribulose5-phosphate in the cytosol. D-Arabinose-5-phosphate ketol-isomerase (EC 5.3.1.13), no gene assigned.
Subsystem: superpathway of (Kdo)2-lipid A biosynthesis

- UDP-galactose + Undecaprenylphosphate <-> UMP + alpha-D-Galactosyl-diphosphoundecaprenol in the cytosol. UDP galactose:undecaprenyl-phosphate galactose phosphotransferase (EC 2.7.8.6), no gene assigned.
Subsystem: succinoglycan biosynthesis

- D-Arabinose <-> D-Ribulose in the cytosol. D-Arabinose ketol-isomerase (EC 5.3.1.3), no gene assigned.
Subsystem: D-arabinose degradation II

- ATP + Sedoheptulose7-phosphate -> ADP + Sedoheptulose 1,7-bisphosphate in the cytosol. ATP:Sedoheptulose 7-phosphate 1-phosphotransferase (EC 2.7.1.11), no gene assigned.
Subsystem: sedoheptulose bisphosphate bypass

- Pyruvate + L-Aspartate4-semialdehyde -> 2 H2O + H+ + Dihydrodipicolinate in the cytosol. L-Aspartate-4-semialdehyde hydro-lyase (adding pyruvate and (EC 4.2.1.52), no gene assigned.
Subsystem: L-lysine biosynthesis I

- CTP + H+ + 2-Trimethylaminoethylphosphonate <-> PPi + CMP-2-trimethylaminoethylphosphonate in the cytosol. CTP:choline-phosphate cytidylyltransferase (EC 2.7.7.15), no gene assigned.
- Acetyl-CoA + Demethylphosphinothricin <-> CoA + N-Adpt in the cytosol. acetyl-CoA:demethylphosphinothricin N-acetyltransferase (EC 2.3.1.-, 2.3.1.183), no gene assigned.
Subsystem: Phosphonate and phosphinate metabolism

- ATP + CoA + H+ + 4-Hydroxyphenylacetate -> PPi + AMP + 4-Hydroxyphenylacetyl-CoA in the cytosol. 4-Hydroxyphenylacetate:CoA ligase (AMP-forming) (EC 6.2.1.30, 6.2.1.-), no gene assigned.
- NADH + H+ + 3,4-Dihydroxymandelaldehyde -> NAD + 3,4-Dihydroxyphenylethyleneglycol in the cytosol. 3,4-Dihydroxyphenylethyleneglycol:NAD+ oxidoreductase (EC 1.1.1.1), no gene assigned.
Subsystem: Tyrosine metabolism

- NADH + H+ + 3alpha,12alpha-Dihydroxy-7-oxo-5beta-cholanate -> NAD + Cholate in the cytosol. 3alpha,7alpha,12alpha-Trihydroxy-5beta-cholanate:NAD+ (EC 1.1.1.159), no gene assigned.
Subsystem: glycocholate metabolism (bacteria)

- H2O + 4-Nitrophenyl phosphate -> Phosphate + H+ + PNP in the cytosol. 4-Nitrophenyl phosphate phosphohydrolase (EC 3.1.3.1, 3.1.3.2, 3.1.3.41), no gene assigned.
- 2 H2O + Cyanobenzene <-> NH3 + Benzoate in the cytosol. Nitrile aminohydrolase (EC 3.5.5.1), no gene assigned.
Subsystem: Aminobenzoate degradation

- NADH + H+ + D-Lactaldehyde -> NAD + (R)-1,2-Propanediol in the cytosol. (R)-Propane-1,2-diol:NAD+ oxidoreductase (EC 1.1.1.77), no gene assigned.
Subsystem: methylglyoxal degradation VI

- O-Acetyl-L-serine + Selenide <-> Acetate + H+ + Selenocysteine in the cytosol. O3-Acetyl-L-serine acetate-lyase (adding hydrogen sulfide) (EC 2.5.1.47), no gene assigned.
Subsystem: superpathway of seleno-compound metabolism

- H2O + NADP + 2,4-Diaminopentanoate <-> NADPH + NH3 + H+ + 2-Amino-4-oxopentanoate in the cytosol. D-threo-2,4-diaminopentanoate:NADP+ oxidoreductase(phosphorylating) (EC 1.2.1.12, 1.4.1.12), no gene assigned.
Subsystem: D-Arginine and D-ornithine metabolism

- H2O + 3-Ketolactose -> beta-D-Glucose + 3-Keto-beta-D-galactose in the cytosol. 3-Ketolactose galactohydrolase (EC 3.2.1.23), no gene assigned.
Subsystem: lactose degradation II

- H2O + beta-D-Glucosyl-2-coumarinate -> D-Glucose + 2-Coumarinate in the cytosol. beta-D-Glucosyl-2-coumarinate glucohydrolase (EC 3.2.1.21), no gene assigned.
Subsystem: Phenylpropanoid biosynthesis

- NAD + Galactitol 1-phosphate <-> NADH + H+ + L-Tagatose 6-phosphate in the cytosol. galactitol-1-phosphate:NAD+ oxidoreductase (EC 1.1.1.251), no gene assigned.
Subsystem: galactitol degradation

- NAD + Phthalate-4,5-cis-dihydrodiol -> NADH + H+ + 4,5-Dihydroxyphthalate in the cytosol. cis-4,5-dihydroxycyclohexa-1(6),2-diene-1,2-dicarboxylate:NAD+ (EC 1.3.1.64), no gene assigned.
Subsystem: Polycyclic aromatic hydrocarbon degradation

- H2O + 2-Hydroxy-6-oxoocta-2,4,7-trienoate -> H+ + Acrylate + Oxopent-4-enoate in the cytosol. 2-Hydroxy-6-oxoocta-2,4,7-trienoate formylhydrolase (EC 3.7.1.9), no gene assigned.
- NH3 + PACT -> 2 H2O + H+ + Benzyl cyanide in the cytosol. phenylacetonitrile aminohydrolase (EC 3.5.5.1), no gene assigned.
Subsystem: Styrene degradation

- H2O + 2-Hydroxy-6-oxo-(2'-aminophenyl)-hexa-2,4-dienoate -> H+ + Anthranilate + Oxopent-4-enoate in the cytosol. 2-Hydroxy-6-oxo-(2'-aminophenyl)-hexa-2,4-dienoate benzoylhydrolase (EC 3.7.1.-), no gene assigned.
Subsystem: Dioxin degradation

- Ethylamine + N-Isopropylammelide -> H2O + H+ + Hydroxyatrazine in the cytosol. 4-(Ethylamino)-2-hydroxy-6-(isopropylamino)-1,3,5-triazine (EC 3.5.99.3), no gene assigned.
- H2O + 2-Chloro-4-hydroxy-6-amino-1,3,5-triazine <-> H+ + Cl- + Ammelide in the cytosol. 4-(ethylamino)-2-hydroxy-6-(isopropylamino)-1,3,5-triazine (EC 3.5.99.3), no gene assigned.
Subsystem: Atrazine degradation

- UDP-N-acetyl-D-mannosamine + Undecaprenyl diphospho N-acetyl-glucosamine <-> UDP + N-Acetyl-beta-D-mannosaminyl-1,4-N-acetyl-D- glucosaminyldiphosphoundecaprenol in the cytosol. UDP-N-acetyl-D-mannosamine:N-acetyl-beta-D- (EC 2.4.1.187), no gene assigned.
Subsystem: poly(ribitol phosphate) wall teichoic acid biosynthesis I (B. subtilis)

- NADPH + H+ + Acetoacetyl-CoA -> NADP + 3-Hydroxybutanoyl-CoA in the cytosol. (S)-3-Hydroxybutanoyl-CoA:NADP+ oxidoreductase (EC 1.1.1.157), no gene assigned.
Subsystem: acetyl-CoA fermentation to butanoate II

- NADH + FMN + H+ -> NAD + FMNH2 in the cytosol. FMNH2:NAD+ oxidoreductase (EC 1.5.1.29), no gene assigned.
- NADPH + FMN + H+ -> NADP + FMNH2 in the cytosol. FMNH2:NADP+ oxidoreductase (EC 1.5.1.29), no gene assigned.
Subsystem: Butirosin and neomycin biosynthesis

- NADH + H+ + Mycothione -> NAD + 2 Mycothiol in the cytosol. mycothiol:NAD+ oxidoreductase (EC 1.8.1.15), no gene assigned.
- NADP + 2 Mycothiol <-> NADPH + H+ + Mycothione in the cytosol. mycothiol:NADP+ oxidoreductase (EC 1.8.1.15), no gene assigned.
Subsystem: arsenate detoxification III (mycothiol)

- H2O + 2-Hydroxy-5-methyl-cis,cis-muconic semialdehyde -> Formate + H+ + 2-Hydroxy-cis-hex-2,4-dienoate in the cytosol. 2-Hydroxy-5-methyl-cis,cis-muconic-semialdehyde formylhydrolase (EC 3.7.1.9), no gene assigned.
- NAD + CoA + Propanal -> NADH + H+ + Propionyl-CoA in the cytosol. methylmalonate-semialdehyde dehydrogenase (propanol) (EC 1.2.1.27), no gene assigned.
Subsystem: Xylene degradation

- ribose-5-phosphate + Aminofructose 6-phosphate -> Sedoheptulose7-phosphate + Iminoerythrose 4-phosphate in the cytosol. sedoheptulose-7-phosphate:D-glyceraldehyde-3-phosphate (EC 2.2.1.1), no gene assigned.
- NADH + H+ + UDP-3-ketoglucose -> NAD + UDP-glucose in the cytosol. rxn04447, no gene assigned.
Subsystem: Biosynthesis of ansamycins

- NADH + H+ + 1-Naphthaldehyde -> NAD + 1-Naphthalenemethanol in the cytosol. alcohol:NAD+ oxidoreductase (EC 1.1.1.1), no gene assigned.
- NADH + H+ + 2-Naphthaldehyde -> NAD + (2-Naphthyl)methanol in the cytosol. alcohol:NAD+ oxidoreductase (EC 1.1.1.1), no gene assigned.
Subsystem: Naphthalene degradation

- NADP + 1,2-Dihydronaphthalene-1,2-diol -> NADPH + H+ + 1,2-Naphthalenediol in the cytosol. 1,2-Dihydronaphthalene-1,2-diol dehydrogenase (EC 1.3.1.20), no gene assigned.
Subsystem: Metabolism of xenobiotics by cytochrome P450

- S-Adenosyl-homocysteine + H+ + Precorrin 2 -> S-Adenosyl-L-methionine + Precorrin 1 in the cytosol. S-adenosyl-L-methionine:precorrin-1 C-methyltransferase (EC 2.1.1.107), no gene assigned.
- S-Adenosyl-homocysteine + H+ + Precorrin 1 -> S-Adenosyl-L-methionine + UroporphyrinogenIII in the cytosol. S-adenosyl-L-methionine:uroporphyrinogen-III C-methyltransferase (EC 2.1.1.107), no gene assigned.
Subsystem: adenosylcobalamin biosynthesis II (aerobic)

- S-Adenosyl-L-methionine + Sarcosine -> S-Adenosyl-homocysteine + H+ + Dimethylglycine in the cytosol. S-adenosyl-L-methionine:sarcosine N-methyltransferase (EC 2.1.1.156, 2.1.1.157), no gene assigned.
- S-Adenosyl-homocysteine + H+ + BET -> S-Adenosyl-L-methionine + Dimethylglycine in the cytosol. S-adenosyl-L-methionine:N,N-dimethylglycine N-methyltransferase (EC 2.1.1.157), no gene assigned.
Subsystem: glycine betaine biosynthesis IV (from glycine)

- ATP + CoA + H+ + Myristic acid -> PPi + AMP + Myristoyl-CoA in the cytosol. fatty-acid--CoA ligase (tetradecanoate) (EC 6.2.1.3), no gene assigned.
Subsystem: long-chain fatty acid activation

- NADH + H+ + RCHO -> NAD + 1-Alcohol in the cytosol. primary_alcohol:NAD+ oxidoreductase (EC 1.1.1.1, 1.1.1.71), no gene assigned.
- NAD + Reduced rubredoxin <-> NADH + H+ + Oxidized rubredoxin in the cytosol. Rubredoxin:NAD+ oxidoreductase (EC 1.18.1.1, 1.18.1.4), no gene assigned.
Subsystem: Fatty Acid Degradation

- GDP-mannose + Dolichyl phosphate <-> GDP + Dolichyl phosphate D-mannose in the cytosol. GDPmannose:dolichyl-phosphate O-beta-D-mannosyltransferase (EC 2.4.1.83), no gene assigned.
Subsystem: N-Glycan biosynthesis

- Acyl-CoA + 1-Alkyl-sn-glycero-3-phosphate -> CoA + 2-Acyl-1-alkyl-sn-glycero-3-phosphate in the cytosol. Acetyl-CoA:1-alkyl-sn-glycero-3-phosphate 2-O-acetyltransferase (EC 2.3.1.51), no gene assigned.
Subsystem: Ether lipid metabolism

- H2O + GM2 -> N-Acetyl-D-chondrosamine + GM3 in the cytosol. N-Acetyl-D-galactosaminyl-(N-acetylneuraminyl)-D-galactosyl-D- (EC 3.2.1.52), no gene assigned.
Subsystem: Glycosphingolipid biosynthesis - ganglio series

- H2O + Penam -> H+ + Penicilloic acid in the cytosol. Penicillin hydrolase (EC 3.5.2.6), no gene assigned.
Subsystem: Penicillin and cephalosporin biosynthesis

- 2 ATP + NH3 + H2CO3 -> 2 ADP + Phosphate + H+ + Carbamoylphosphate in the cytosol. rxn07456 (EC 6.3.5.5), no gene assigned.
Subsystem: UREA CYCLE

- H2O + Ala-Ala <-> 2 D-Alanine in the cytosol. D-Ala-D-Ala dipeptidase (EC 3.4.13.22, 3.4.17.14), no gene assigned.
Subsystem: vancomycin resistance I

- H2O + L-Galactose 1-phosphate -> Phosphate + H+ + L-Galactose in the cytosol. rxn07489 (EC 3.1.3.-), no gene assigned.
- H2O + L-Ascorbate 6-phosphate -> 3-keto-L-gulonate-6-phosphate in the cytosol. L-ascorbate 6-phosphate lactonase (EC 3.1.1.-), no gene assigned.
Subsystem: Ascorbate and aldarate metabolism

- NADPH + H+ + 3-Oxostearoyl-CoA -> NADP + 3-Hydroxystearoyl-CoA in the cytosol. rxn07573 (EC 1.1.1.-), no gene assigned.
Subsystem: Biosynthesis of unsaturated fatty acids

- ATP + H+ + Lipoate <-> PPi + Lipoyl-AMP in the cytosol. ATP:lipoate adenylyltransferase (EC 2.7.7.63), no gene assigned.
- Lipoyl-AMP + Apoprotein -> AMP + H+ + Protein N6-(lipoyl)lysine in the cytosol. rxn07585 (EC 2.7.7.63), no gene assigned.
Subsystem: Lipoic acid metabolism

- UDP-N-acetylglucosamine + Undecaprenylphosphate <-> UMP + Undecaprenyl diphospho N-acetyl-glucosamine in the cytosol. UDP-N-acetylglucosamine:undecaprenylphosphate N-acetylglucosamine -1-phosphate transferase (EC 2.7.8.33), no gene assigned.
Subsystem: enterobacterial common antigen biosynthesis

- NAD + CoA + 2-Oxoglutarate -> NADH + CO2 + Succinyl-CoA in the cytosol. 2-Oxogluterate dehydrogenase (EC 1.2.4.2, 1.8.1.4, 2.3.1.61), no gene assigned.
Subsystem: superpathway of cytosolic glycolysis (plants), pyruvate dehydrogenase and TCA cycle

- NADPH + H+ + 2-Aceto-2-hydroxybutanoate -> NADP + 2,3-Dihydroxy-3-methylvalerate in the cytosol. ketol-acid reductoisomerase (2-Acetolactate) (EC 1.1.1.86), no gene assigned.
Subsystem: superpathway of branched chain amino acid biosynthesis

- D-Lactate + Ubiquinone-8 -> Pyruvate + Ubiquinol-8 in the cytosol. D-lactate dehydrogenase (EC 1.1.2.4), no gene assigned.
Subsystem: superpathway of methylglyoxal degradation

- Acetyl-CoA + Spermidine -> CoA + H+ + N1-Acetylspermidine in the cytosol. Spermidine acetyltransferase (EC 2.3.1.57), no gene assigned.
Subsystem: spermine and spermidine degradation I

- Glycerol-3-phosphate + strcoa -> CoA + 1-octadecanoyl-sn-glycerol 3-phosphate in the cytosol. stearoyl-glycerol-3-phosphate O-acyltransferase (EC 2.3.1.15), no gene assigned.
Subsystem: superpathway of phospholipid biosynthesis I (bacteria)

- H2O + Luteolin 7-O-[beta-D-glucuronosyl-(1->2)-beta-D-glucuronide]-4'-O-beta-D- glucuronide -> Glucuronate + Luteolin 7-O-beta-D-diglucuronide in the cytosol. beta-D-glucuronoside glucuronosohydrolase (EC 3.2.1.31), no gene assigned.
Subsystem: Flavone and flavonol biosynthesis

- NADPH + H+ + Retinal -> NADP + Retinol in the cytosol. retinol: NADP+ oxidoreductase (EC 1.1.1.-, 1.1.1.300), no gene assigned.
Subsystem: Retinol metabolism

- H2O + Monoethylglycinexylidide <-> H+ + 2,6-DMA + N-Ethylglycine in the cytosol. Monoethylglycinexylidide amidohydrolase (EC 3.1.1.1), no gene assigned.
Subsystem: Drug metabolism - cytochrome P450

- H2O + O2 + S-Sulfanylglutathione -> GSH + Sulfite in the cytosol. S-sulfanylglutathione:oxygen oxidoreductase (EC 1.13.11.18), no gene assigned.
Subsystem: sulfide oxidation III (persulfide dioxygenase)

- NADP + L-Sorbosonate <-> NADPH + H+ + 2,5-diketo-D-gluconate in the cytosol. 2-dehydro-L-idonate:NADP+ 5-oxidoreductase (EC 1.1.1.274), no gene assigned.
Subsystem: ketogluconate metabolism

- NADPH + H+ + dTDP-3,4-dioxo-2,6-dideoxy-D-glucose <-> NADP + dTDP-4-oxo-2,6-dideoxy-D-glucose in the cytosol. dTDP-4-oxo-2,6-dideoxy-D-glucose:NADP+ 3-oxidoreductase (EC 1.1.1.-), no gene assigned.
Subsystem: Polyketide sugar unit biosynthesis

- ADP [cytosol] + Phosphate [cytosol] + 4 H+ [extracellularC] -> H2O [cytosol] + ATP [cytosol] + 3 H+ [cytosol]. ATP synthase (four protons for one ATP) (periplasm) (EC 3.6.3.14, 7.1.2.2), no gene assigned.
Subsystem: ATP biosynthesis

- ADP + Phosphate + Isovaleryl-CoA -> ATP + CoA + Isovaleric acid in the cytosol. 4-Methyl-2-oxopentanoate:NAD+ oxidoreductase (EC 1.2.1.25), no gene assigned.
Subsystem: L-leucine degradation I